Oscillatoria-nigro-viridis (paromita98/RECONSTRUCTION-OF-GENOME-SCALE-METABOLIC-MODEL): L-isoleucine biosynthesis V
Organism: an organism or community that the file does not name
6 reactions and 2 genes.

1. Acetate:CoA ligase (AMP-forming), EC 6.2.1.1
   ATP + CoA + Acetate => PPi + H+ + AMP + Acetyl-CoA  (cytosol)
   Genes: NC_019729_1_1915215_1913272

2. ATP:acetate adenylyltransferase, EC 6.2.1.1
   ATP + Acetate => PPi + Acetyl adenylate  (cytosol)
   Genes: NC_019729_1_1915215_1913272

3. acetyl adenylate:CoA acetyltransferase, EC 6.2.1.1
   CoA + Acetyl adenylate => H+ + AMP + Acetyl-CoA  (cytosol)
   Genes: NC_019729_1_1915215_1913272

4. L-Leucine:2-oxoglutarate aminotransferase, EC 2.6.1.42
   2-Oxoglutarate + L-Leucine <=> L-Glutamate + 4MOP  (cytosol)
   Genes: NC_019729_1_4622388_4621483

5. L-Valine:2-oxoglutarate aminotransferase, EC 2.6.1.42
   2-Oxoglutarate + L-Valine <=> L-Glutamate + 3-Methyl-2-oxobutanoate  (cytosol)
   Genes: NC_019729_1_4622388_4621483

6. L-Isoleucine:2-oxoglutarate aminotransferase, EC 2.6.1.42
   2-Oxoglutarate + L-Isoleucine <=> L-Glutamate + 3MOP  (cytosol)
   Genes: NC_019729_1_4622388_4621483